Lactobacillus reuteri strain 601l (Tjmoutinho/Lactobacillus), a genome-scale metabolic model of Limosilactobacillus reuteri: subsystems with one or two reactions
The model file names no subsystems; reactions are grouped by the subsystem or pathway that their identifiers have in BiGG, VMH, KEGG or MetaCyc, so a group may be only a fragment of its pathway.

1. beta-D-Galactosyl-1,4-beta-D-glucosylceramide galactohydrolase, EC 3.2.1.23
   H2O + LacCer ⇌ Galactose + Glucocerebroside  (cytosol)
   Genes: 1598_._321_._peg_._1687
2. beta-D-Galactosyl-1,4-beta-D-glucosylceramide galactohydrolase, EC 3.2.1.23
   H2O + LacCer ⇌ beta D-Galactose + Glucocerebroside  (cytosol)
   Genes: 1598_._321_._peg_._1687
Subsystem: Sphingolipid metabolism

1. Isochorismate pyruvate-hydrolase, EC 3.3.2.1
   H2O + Isochorismate → Pyruvate + 2,3-Dihydroxy-2,3-dihydrobenzoate  (cytosol)
   Genes: 1598_._321_._peg_._2006
Subsystem: Biosynthesis of siderophore group nonribosomal peptides

1. (S)-3-Hydroxybutanoyl-CoA:NADP+ oxidoreductase, EC 1.1.1.157
   NADP + (S)-3-Hydroxybutyryl-CoA ⇌ NADPH + H+ + Acetoacetyl-CoA  (cytosol)
   Genes: 1598_._321_._peg_._886 or 1598_._321_._peg_._886
2. 4-Carboxymuconolactone carboxy-lyase, EC 4.1.1.44
   H+ + 4-Carboxymuconolactone → CO2 + 3-oxoadipate-enol-lactone  (cytosol)
   Genes: 1598_._321_._peg_._576
Subsystem: Benzoate degradation

1. trans-2-Methyl-5-isopropylhexa-2,5-dienal dehydrogenase, EC 1.2.1.-
   H2O + NAD + trans-2-Methyl-5-isopropylhexa-2,5-dienal ⇌ NADH + 2 H+ + trans-2-Methyl-5-isopropylhexa-2,5-dienoic acid  (cytosol)
   Genes: 1598_._321_._peg_._1202
2. cis-2-Methyl-5-isopropylhexa-2,5-dienal dehydrogenase, EC 1.2.1.-
   H2O + NAD + cis-2-Methyl-5-isopropylhexa-2,5-dienal ⇌ NADH + 2 H+ + cis-2-Methyl-5-isopropylhexa-2,5-dienoic acid  (cytosol)
   Genes: 1598_._321_._peg_._1202
Subsystem: Limonene and pinene degradation

1. S-ribosylhomocysteine lyase, EC 4.4.1.21
   S-Ribosylhomocysteine → Homocysteine + 4-5-dihydroxy-2-3-pentanedione  (cytosol)
   Genes: 1598_._321_._peg_._1480
Subsystem: S-adenosyl-L-methionine cycle I

1. diphosphate phosphohydrolase, EC 3.6.1.1
   H2O + PPi → 2 Phosphate + H+  (cytosol)
   Genes: 1598_._321_._peg_._2166
Subsystem: (aminomethyl)phosphonate degradation

1. CTP:ethanolamine-phosphate cytidylyltransferase, EC 2.7.7.14
   CTP + Ciliatine ⇌ PPi + H+ + CMPciliatine  (cytosol)
   Genes: 1598_._321_._peg_._833
Subsystem: Phosphonate and phosphinate metabolism

1. galactarate hydro-lyase (5-dehydro-4-deoxy-D-glucarate-forming), EC 4.2.1.42
   D-Mucic acid → H2O + 5-Dehydro-4-deoxy-D-glucarate  (cytosol)
   Genes: 1598_._321_._peg_._1489
2. rxn07493, EC 2.7.7.-, 2.7.7.69
   Phosphate + H+ + GDP-L-galactose ⇌ GDP + L-Galactose 1-phosphate  (cytosol)
   Genes: 1598_._321_._peg_._2184
Subsystem: Ascorbate and aldarate metabolism

1. ATP:acetate phosphotransferase, EC 2.7.2.1, 2.7.2.15
   ATP + Acetate ⇌ ADP + Acetylphosphate  (cytosol)
   Genes: 1598_._321_._peg_._1353
2. acetyl-CoA:phosphate acetyltransferase, EC 2.3.1.8
   Phosphate + Acetyl-CoA ⇌ CoA + Acetylphosphate  (cytosol)
   Genes: 1598_._321_._peg_._978
Subsystem: Taurine and hypotaurine metabolism

1. 1D-myo-Inositol 1-phosphate phosphohydrolase, EC 3.1.3.25
   H2O + Inositol 1-phosphate → Phosphate + L-Inositol  (cytosol)
   Genes: 1598_._321_._peg_._1187
2. 1D-myo-Inositol 4-phosphate phosphohydrolase, EC 3.1.3.25
   H2O + Inositol 4-phosphate → Phosphate + L-Inositol  (cytosol)
   Genes: 1598_._321_._peg_._1187
Subsystem: Inositol phosphate metabolism

1. N-(D-1-carboxyethyl)-beta-alanine:NAD+ oxidoreductase (beta-alanine-forming), EC 1.5.1.26
   H2O + NAD + beta-Alanopine ⇌ NADH + Pyruvate + H+ + beta-Alanine  (cytosol)
   Genes: 1598_._321_._peg_._2181
Subsystem: pyruvate fermentation to opines

1. L-Citrulline N5-carbamoyldihydrolase, EC 3.5.1.20
   H2O + 2 H+ + Citrulline ⇌ CO2 + NH3 + Ornithine  (cytosol)
   Genes: 1598_._321_._peg_._2284
Subsystem: L-proline biosynthesis II (from arginine)

1. UDP-N-acetyl-D-mannosamine:N-acetyl-beta-D-glucosaminyldiphosphoundecaprenol beta-1,4-N-acetylmannosaminyltransferase, EC 2.4.1.187
   UDP-N-acetyl-D-mannosamine + Undecaprenyl diphospho N-acetyl-glucosamine ⇌ UDP + N-Acetyl-beta-D-mannosaminyl-1,4-N-acetyl-D- glucosaminyldiphosphoundecaprenol  (cytosol)
   Genes: 1598_._321_._peg_._1006
Subsystem: poly(ribitol phosphate) wall teichoic acid biosynthesis I (B. subtilis)

1. rxn07312, EC 2.1.1.41
   S-Adenosyl-L-methionine + Cycloartenol ⇌ S-Adenosyl-homocysteine + H+ + 24-Methylenecycloartanol  (cytosol)
   Genes: 1598_._321_._peg_._2182
2. S-Adenosyl-L-methionine:zymosterol C-methyltransferase, EC 2.1.1.41
   S-Adenosyl-L-methionine + Zymosterol ⇌ S-Adenosyl-homocysteine + H+ + Fecosterol  (cytosol)
   Genes: 1598_._321_._peg_._2182
Subsystem: Steroid biosynthesis

1. sucrose:sucrose 1'-beta-D-fructosyltransferase, EC 2.4.1.99
   2 Sucrose ⇌ D-Glucose + 1F-beta-D-Fructosylsucrose  (cytosol)
   Genes: 1598_._321_._peg_._2087
Subsystem: fructan biosynthesis

1. glycerol transport in/out via diffusion reversible
   Glycerol [cytosol] ⇌ Glycerol [extracellular]
   Genes: 1598_._321_._peg_._1376
Subsystem: glycerol degradation I

1. ATP:3'-dephospho-CoA 5-triphosphoribosyltransferase, EC 2.4.2.52, 2.7.8.25
   ATP + Dephospho-CoA ⇌ Adenine + 2'-(5''-triphosphoribosyl)-3'-dephospho-CoA  (cytosol)
   Genes: 1598_._321_._peg_._222
Subsystem: citrate lyase activation

1. rxn03762, EC 2.5.1.66
   L-Arginine + Glyceraldehyde3-phosphate ⇌ Phosphate + H+ + L-N2-(2-Carboxyethyl)arginine  (cytosol)
   Genes: 1598_._321_._peg_._1026 or 1598_._321_._peg_._208
Subsystem: Clavulanic acid biosynthesis

1. Sedoheptulose 1,7-bisphosphate D-glyceraldehyde-3-phosphate-lyase, EC 4.1.2.-, 4.1.2.13
   Sedoheptulose 1,7-bisphosphate ⇌ Glycerone-phosphate + D-Erythrose4-phosphate  (cytosol)
   Genes: 1598_._321_._peg_._1033
2. D-fructose-6-phosphate D-erythrose-4-phosphate-lyase (adding phosphate; acetyl-phosphate-forming), EC 4.1.2.22
   Phosphate + D-fructose-6-phosphate → H2O + Acetylphosphate + D-Erythrose4-phosphate  (cytosol)
   Genes: 1598_._321_._peg_._1383
Subsystem: Carbon fixation in photosynthetic organisms

1. Acylamide aminohydrolase, EC 3.5.1.4
   H2O + Benzamide → NH3 + Benzoate  (cytosol)
   Genes: 1598_._321_._peg_._1639
Subsystem: Aminobenzoate degradation

1. (S)-3-Hydroxybutanoyl-CoA:NADP+ oxidoreductase, EC 1.1.1.157, 1.1.1.36
   NADP + 3-Hydroxybutanoyl-CoA ⇌ NADPH + 2 H+ + Acetoacetyl-CoA  (cytosol)
   Genes: 1598_._321_._peg_._886
Subsystem: acetyl-CoA fermentation to butanoate II

1. acetyl-CoA:acetoacetyl-CoA C-acetyltransferase (thioester-hydrolysing, carboxymethyl-forming), EC 2.3.3.10, 4.1.3.5
   H2O + Acetyl-CoA + Acetoacetyl-CoA → CoA + H+ + HMG-CoA  (cytosol)
   Genes: 1598_._321_._peg_._542
Subsystem: Synthesis and degradation of ketone bodies

1. D-glucose transport in via proton symport
   D-Glucose [extracellular] + H+ [extracellular] ⇌ D-Glucose [cytosol] + H+ [cytosol]
   Genes: 1598_._321_._peg_._986
Subsystem: 1,3-propanediol biosynthesis (engineered)

1. rxn07261, EC 2.7.8.1
   CMP + 2 H+ + Plasmenylethanolamine ⇌ CDPethanolamine + 1-Alkenyl-2-acylglycerol  (cytosol)
   Genes: 1598_._321_._peg_._1533
2. CDPethanolamine:1-alkyl-2-acylglycerol ethanolaminephosphotransferase, EC 2.7.8.1
   CDPethanolamine + 1-Alkyl-2-acylglycerol ⇌ CMP + 2 H+ + 1-Alkyl-2-acylglycerophosphoethanolamine  (cytosol)
   Genes: 1598_._321_._peg_._1533
Subsystem: Ether lipid metabolism

1. ATP:lipoate adenylyltransferase, EC 2.7.7.63
   ATP + Lipoate ⇌ PPi + Lipoyl-AMP  (cytosol)
   Genes: 1598_._321_._peg_._1390
Subsystem: Lipoic acid metabolism

1. UDP galactose:undecaprenyl-phosphate galactose phosphotransferase, EC 2.7.8.6
   UDP-galactose + Undecaprenylphosphate ⇌ UMP + alpha-D-Galactosyl-diphosphoundecaprenol  (cytosol)
   Genes: 1598_._321_._peg_._2042 or 1598_._321_._peg_._456
Subsystem: succinoglycan biosynthesis

1. GTP 7,8-8,9-dihydrolase, EC 3.5.4.16
   H2O + GTP → Formate + H+ + 7,8-Dihydroneopterin 3'-triphosphate  (cytosol)
   Genes: 1598_._321_._peg_._762
2. 1,4-dihydroxy-2-naphthoate octaprenyltransferase, EC 2.5.1.74
   1-4-Dihydroxy-2-naphthoate + Farnesylfarnesylgeraniol → CO2 + PPi + 2-Demethylmenaquinol 8  (cytosol)
Subsystem: superpathway of chorismate metabolism

1. rxn03921, EC 1.2.1.-
   H2O + NAD + 1-Hydroxy-2-naphthaldehyde ⇌ NADH + 2 H+ + 1-Hydroxy-2-naphthoate  (cytosol)
   Genes: 1598_._321_._peg_._1202
2. 2-formylbenzoate:NAD+ oxidoreductase, EC 1.2.1.78
   H2O + NAD + o-Formylbenzoic acid ⇌ NADH + 2 H+ + Phthalate  (cytosol)
   Genes: 1598_._321_._peg_._1202
Subsystem: Polycyclic aromatic hydrocarbon degradation

1. 6-Amino-2-oxohexanoate cyclation
   2-Oxo-6-aminocaproate → H2O + H+ + delta1-Piperideine-2-carboxylate  (cytosol)
2. N2-(D-1-carboxylethyl)-L-lysine:NADP+ oxidoreductase (L-lysine-forming), EC 1.5.1.16
   H2O + NADP + Lysopine ⇌ NADPH + Pyruvate + L-Lysine + H+  (cytosol)
   Genes: 1598_._321_._peg_._138 or 1598_._321_._peg_._1642
Subsystem: Lysine degradation

1. trans-3-Chloro-2-propene-1-ol:NAD+ oxidoreductase, EC 1.1.1.1
   NAD + trans-3-Chloro-2-propene-1-ol ⇌ NADH + H+ + 3-Chloroallyl aldehyde  (cytosol)
   Genes: 1598_._321_._peg_._1477 or 1598_._321_._peg_._1665 or 1598_._321_._peg_._374 or 1598_._321_._peg_._422
2. cis-3-Chloro-2-propene-1-ol:NAD+ oxidoreductase, EC 1.1.1.1
   NAD + cis-3-Chloro-2-propene-1-ol ⇌ NADH + H+ + cis-3-Chloroallyl aldehyde  (cytosol)
   Genes: 1598_._321_._peg_._1477 or 1598_._321_._peg_._1665 or 1598_._321_._peg_._374 or 1598_._321_._peg_._422
Subsystem: Chloroalkane and chloroalkene degradation

1. 5-O-(1-Carboxyvinyl)-3-phosphoshikimate phosphate-lyase (chorismate-forming), EC 4.2.3.5
   5-O--1-Carboxyvinyl-3-phosphoshikimate → Phosphate + Chorismate  (cytosol)
   Genes: 1598_._321_._peg_._114
Subsystem: Phenylalanine, tyrosine and tryptophan biosynthesis

1. S-Adenosyl-L-methionine:5,7,4'-trihydroxyflavone 4'-O-methyltransferase, EC 2.1.1.75
   S-Adenosyl-L-methionine + Apigenin ⇌ S-Adenosyl-homocysteine + H+ + Acacetin  (cytosol)
   Genes: 1598_._321_._peg_._913
Subsystem: Flavone and flavonol biosynthesis

1. Farnesyl diphosphate:Isopentenyl diphosphate farnesyl cistransferase, EC 2.5.1.-
   Isopentenyldiphosphate + Farnesyldiphosphate → PPi + H+ + trans,trans,cis-Geranylgeranyl diphosphate  (cytosol)
   Genes: 1598_._321_._peg_._530
Subsystem: rubber biosynthesis

1. beta-alanyl-CoA ammonia-lyase (acryloyl-CoA-forming), EC 4.3.1.6
   beta-Alanyl-CoA ⇌ NH3 + Acrylyl-CoA  (cytosol)
   Genes: 1598_._321_._peg_._2282
2. L-aspartate 1-carboxy-lyase (beta-alanine-forming), EC 4.1.1.11, 4.1.1.15
   L-Aspartate + H+ → CO2 + beta-Alanine  (cytosol)
   Genes: 1598_._321_._peg_._2073
Subsystem: beta-Alanine metabolism

1. nitrite:NADP+ oxidoreductase, EC 1.7.1.2, 1.7.1.3
   H2O + NADP + Nitrite ⇌ NADPH + H+ + Nitrate  (cytosol)
   Genes: 1598_._321_._peg_._179
Subsystem: Nitrogen metabolism

1. dimethylallyl-diphosphate:leachianone-G 2''-dimethylallyltransferase, EC 2.5.1.71
   DMAPP + Leachianone G ⇌ PPi + H+ + Sophoraflavanone G  (cytosol)
   Genes: 1598_._321_._peg_._865
Subsystem: sophoraflavanone G biosynthesis

1. rxn11040, EC 1.1.1.343, 1.1.1.44
   NAD + 6-Phospho-D-gluconate ⇌ NADH + CO2 + D-Ribulose5-phosphate  (cytosol)
   Genes: 1598_._321_._peg_._1362
Subsystem: heterolactic fermentation

1. F(1)-ATPase, EC 3.6.3.14, 7.1.2.2
   ADP [cytosol] + Phosphate [cytosol] + 4 H+ [extracellular] ⇌ H2O [cytosol] + ATP [cytosol] + 3 H+ [cytosol]
   Genes: 1598_._321_._peg_._211 and 1598_._321_._peg_._212 and 1598_._321_._peg_._213 and 1598_._321_._peg_._214
Subsystem: ATP biosynthesis

1. alanine racemase, EC 5.1.1.1
   L-Alanine ⇌ D-Alanine  (cytosol)
   Genes: 1598_._321_._peg_._1988 or (1598_._321_._peg_._1113 or 1598_._321_._peg_._2085)
2. D-AlanineD-Alanine ligase (ADP-forming), EC 6.3.2.4
   ATP + 2 D-Alanine → ADP + Phosphate + H+ + Ala-Ala  (cytosol)
Subsystem: D-Alanine metabolism

1. (S)-malate hydro-lyase (fumarate-forming), EC 4.2.1.2
   L-Malate ⇌ H2O + Fumarate  (cytosol)
   Genes: 1598_._321_._peg_._418
Subsystem: Citrate cycle (TCA cycle)

1. CTP:3-deoxy-D-manno-octulosonate cytidylyltransferase, EC 2.7.7.38
   CTP + KDO → PPi + H+ + CMP-KDO  (cytosol)
   Genes: 1598_._321_._peg_._529
Subsystem: Lipopolysaccharide biosynthesis

1. D-lactate dehydrogenase, EC 1.1.-.-, 1.1.2.4, 1.1.5.-
   D-Lactate + Ubiquinone-8 → Pyruvate + Ubiquinol-8  (cytosol)
   Genes: 1598_._321_._peg_._1377 or 1598_._321_._peg_._1434 or 1598_._321_._peg_._156 or 1598_._321_._peg_._535
Subsystem: superpathway of methylglyoxal degradation

1. dihydronicotinamide adenine dinucleotide-coenzyme Q reductase, EC 1.6.5.2, 1.6.5.3, 1.6.5.9
   NADH + H+ + Ubiquinone-8 → NAD + Ubiquinol-8  (cytosol)
   Genes: 1598_._321_._peg_._2127
Subsystem: aerobic respiration I (cytochrome c)

1. 2'-hydroxybiphenyl-2-sulfinate sulfohydrolase, EC 3.13.1.3
   H2O + 2'-Hydroxybiphenyl-2-sulfinate ⇌ Sulfite + 2-Biphenylol  (cytosol)
   Genes: 1598_._321_._peg_._191
Subsystem: dibenzothiophene desulfurization

1. 3-Ketolactose galactohydrolase, EC 3.2.1.23
   H2O + 3-Ketolactose ⇌ beta-D-Glucose + 3-Keto-beta-D-galactose  (cytosol)
   Genes: 1598_._321_._peg_._1687
Subsystem: lactose degradation II

1. (3S)-3-Hydroxyacyl-CoA:NAD+ oxidoreductase, EC 1.1.1.35
   NAD + (Hydroxymethylphenyl)succinyl-CoA ⇌ NADH + H+ + Benzoylsuccinyl-CoA  (cytosol)
   Genes: 1598_._321_._peg_._886
Subsystem: Toluene degradation

1. violaxanthin-neoxanthin isomerase (epoxide-opening), EC 5.3.99.9
   Violaxanthin ⇌ Neoxanthin  (cytosol)
   Genes: 1598_._321_._peg_._1733 or 1598_._321_._peg_._936
2. violaxanthin-neoxanthin isomerase (epoxide-opening), EC 5.3.99.9
   9'-cis-Neoxanthin ⇌ 9-cis-Violaxanthin  (cytosol)
   Genes: 1598_._321_._peg_._1733 or 1598_._321_._peg_._936
Subsystem: Carotenoid biosynthesis

1. (Z)-phenylacetaldehyde-oxime hydro-lyase, EC 4.99.1.7
   (Z)-Phenylacetaldehyde oxime ⇌ H2O + Benzyl cyanide  (cytosol)
   Genes: 1598_._321_._peg_._1988
Subsystem: Cyanoamino acid metabolism

1. Trichloroethanol:NAD+ oxidoreductase, EC 1.1.1.1
   NADH + H+ + Chloral hydrate ⇌ H2O + NAD + Trichloroethanol  (cytosol)
   Genes: 1598_._321_._peg_._1477 or 1598_._321_._peg_._1665 or 1598_._321_._peg_._374 or 1598_._321_._peg_._422
Subsystem: Metabolism of xenobiotics by cytochrome P450

1. CMP-N-acetylneuraminate:alpha-N-acetylneuraminyl-2,3-beta-D-galactoside alpha-2,8-N-acetylneuraminyltransferase, EC 2.4.99.8
   CMP-N-acetylneuraminate + GM3 ⇌ CMP + H+ + GD3  (cytosol)
   Genes: 1598_._321_._peg_._1089
2. D-Galactosyl-N-acetyl-D-galactosaminyl-(N-acetylneuraminyl)-D- galactosyl-D-glucosylceramide galactohydrolase, EC 3.2.1.23
   H2O + GM1 ⇌ Galactose + GM2  (cytosol)
   Genes: 1598_._321_._peg_._1687
Subsystem: Glycosphingolipid biosynthesis - ganglio series

1. 2-Isopentenyl-diphosphate:ATP delta2-isopentenyltransferase, EC 2.5.1.-, 2.5.1.112
   ATP + DMAPP ⇌ PPi + H+ + Isopentenyl-ATP  (cytosol)
   Genes: 1598_._321_._peg_._765
2. 2-Isopentenyl-diphosphate:ADP delta2-isopentenyltransferase, EC 2.5.1.-, 2.5.1.112
   ADP + DMAPP ⇌ PPi + H+ + Isopentenyl-ADP  (cytosol)
   Genes: 1598_._321_._peg_._765
Subsystem: Zeatin biosynthesis

1. rxn04658, EC 1.2.1.-
   NADPH + H+ + N2-Acetyl-L-aminoadipyl-delta-phosphate → NADP + Phosphate + N2-Acetyl-L-aminoadipate semialdehyde  (cytosol)
   Genes: 1598_._321_._peg_._1202
Subsystem: L-lysine biosynthesis V

1. (2E,6E)-farnesyl-diphosphate lyase [(3E,6E)-alpha-farnesene-forming], EC 4.2.3.46
   Farnesyldiphosphate ⇌ PPi + H+ + alpha-Farnesene  (cytosol)
   Genes: 1598_._321_._peg_._114
Subsystem: Sesquiterpenoid and triterpenoid biosynthesis

1. 5-fluorouridine monophosphate:diphosphate phospho-alpha-D-ribosyl-transferase, EC 2.4.2.10
   PRPP + 5-FU ⇌ PPi + 5-Fluorouridine monophosphate  (cytosol)
   Genes: 1598_._321_._peg_._931
2. 5'-deoxy-5-fluorocytidine aminohydrolase, EC 3.5.4.5
   H2O + H+ + 5'-Deoxy-5-fluorocytidine ⇌ NH3 + Doxifluridine  (cytosol)
   Genes: 1598_._321_._peg_._1092 or 1598_._321_._peg_._1457 or 1598_._321_._peg_._1458
Subsystem: Drug metabolism - other enzymes

1. AMID5, EC 3.5.1.4
   H2O + Acrylamide → NH3 + Acrylate  (cytosol)
   Genes: 1598_._321_._peg_._1639
Subsystem: Styrene degradation

1. methyloxaloacetate carboxy-lyase (2-oxobutanoate-forming), EC 4.1.1.3
   CO2 + 2-Oxobutyrate ⇌ H+ + Methyloxaloacetate  (cytosol)
   Genes: 1598_._321_._peg_._1850
Subsystem: C5-Branched dibasic acid metabolism

1. 3,4-Dihydroxyphenylethyleneglycol:NAD+ oxidoreductase, EC 1.1.1.1
   NAD + 3,4-Dihydroxyphenylethyleneglycol ⇌ NADH + H+ + 3,4-Dihydroxymandelaldehyde  (cytosol)
   Genes: 1598_._321_._peg_._1477 or 1598_._321_._peg_._1665 or 1598_._321_._peg_._374 or 1598_._321_._peg_._422
Subsystem: Tyrosine metabolism

1. ATP:Sedoheptulose 7-phosphate 1-phosphotransferase, EC 2.7.1.11
   ATP + Sedoheptulose7-phosphate ⇌ ADP + H+ + Sedoheptulose 1,7-bisphosphate  (cytosol)
   Genes: 1598_._321_._peg_._376 or 1598_._321_._peg_._752
Subsystem: sedoheptulose bisphosphate bypass

1. D-glucose-6-phosphate:NADP+ 1-oxidoreductase, EC 1.1.1.363, 1.1.1.49
   NADP + D-glucose-6-phosphate ⇌ NADPH + H+ + 6-phospho-D-glucono-1-5-lactone  (cytosol)
   Genes: 1598_._321_._peg_._1363
Subsystem: pentose phosphate pathway (oxidative branch) I

1. S-adenosyl-L-methionine:S-adenosyl-L-methionine 3-amino-3-carboxypropyltransferase, EC 2.5.1.43
   3 S-Adenosyl-L-methionine ⇌ 4 H+ + 3 5-Methylthioadenosine + Nicotianamine  (cytosol)
   Genes: 1598_._321_._peg_._639
Subsystem: 2'-deoxymugineic acid phytosiderophore biosynthesis

1. D-Arabinonate hydro-lyase, EC 4.2.1.5
   D-Arabinonate ⇌ H2O + 2-Dehydro-3-deoxy-D-xylonate  (cytosol)
   Genes: 1598_._321_._peg_._1552
Subsystem: superpathway of pentose and pentitol degradation

1. (S)-3-methyl-2-oxopentanoate:NAD+ 2-oxidoreductase (CoA-methylbutanoylating), EC 1.2.1.-, 1.2.1.25
   NAD + CoA + 3MOP → NADH + CO2 + 2-Methylbutyryl-CoA  (cytosol)
Subsystem: L-isoleucine degradation I

1. UDP-N-acetyl-D-glucosamine:undecaprenyl-phosphate N-acetyl-D-glucosamine phosphotransferase, EC 2.7.8.33
   UDP-N-acetylglucosamine + Undecaprenylphosphate → UMP + Undecaprenyl diphospho N-acetyl-glucosamine  (cytosol)
Subsystem: enterobacterial common antigen biosynthesis